A KEGG organism pathway
Organism: Streptomyces sp. SAT1 (Prokaryotes > Bacteria > Actinomycetota > Streptomyces)
The steps and any description are KEGG's general ones. This genome's genes are matched to them by orthology.

[Reaction sequence 1]
1) Pyruvate => (S)-2-Acetolactate. (S)-2-Acetolactate + CO2 <=> 2 Pyruvate (R00226, EC 2.2.1.6). Catalysed by acetolactate synthase I/II/III large subunit: A8713_11055, A8713_22360; acetolactate synthase I/III small subunit: A8713_22365.
2) (S)-2-Acetolactate <=> 3-Hydroxy-3-methyl-2-oxobutanoic acid (R05071, EC 1.1.1.86). Catalysed by ketol-acid reductoisomerase: A8713_22370.
3) 3-Hydroxy-3-methyl-2-oxobutanoic acid => (R)-2,3-Dihydroxy-3-methylbutanoate. (R)-2,3-Dihydroxy-3-methylbutanoate + NADP+ <=> 3-Hydroxy-3-methyl-2-oxobutanoic acid + NADPH + H+ (R04440, EC 1.1.1.86). Catalysed by ketol-acid reductoisomerase: A8713_22370.
* Alternative to steps 2-3: (S)-2-Acetolactate => (R)-2,3-Dihydroxy-3-methylbutanoate. (R)-2,3-Dihydroxy-3-methylbutanoate + NADP+ <=> (S)-2-Acetolactate + NADPH + H+ (R04439, EC 1.1.1.86). Catalysed by ketol-acid reductoisomerase: A8713_22370.
4) (R)-2,3-Dihydroxy-3-methylbutanoate => 3-Methyl-2-oxobutanoic acid. (R)-2,3-Dihydroxy-3-methylbutanoate <=> 3-Methyl-2-oxobutanoic acid + H2O (R04441, EC 4.2.1.9). Catalysed by dihydroxy-acid dehydratase: A8713_17620.
5) 3-Methyl-2-oxobutanoic acid <=> L-Valine. L-Valine + 2-Oxoglutarate <=> 3-Methyl-2-oxobutanoic acid + L-Glutamate (R01214, EC 2.6.1.42). Catalysed by branched-chain amino acid aminotransferase: A8713_05340, A8713_16910, A8713_22420.
6) New starting compound: 2-Oxobutanoate => (S)-2-Aceto-2-hydroxybutanoate. Pyruvate + 2-Oxobutanoate <=> (S)-2-Aceto-2-hydroxybutanoate + CO2 (R08648, EC 2.2.1.6). Catalysed by acetolactate synthase I/II/III large subunit: A8713_11055, A8713_22360; acetolactate synthase I/III small subunit: A8713_22365.
7) (S)-2-Aceto-2-hydroxybutanoate <=> (R)-3-Hydroxy-3-methyl-2-oxopentanoate (R05069, EC 1.1.1.86). Catalysed by ketol-acid reductoisomerase: A8713_22370.
8) (R)-3-Hydroxy-3-methyl-2-oxopentanoate => (R)-2,3-Dihydroxy-3-methylpentanoate. (R)-2,3-Dihydroxy-3-methylpentanoate + NADP+ <=> (R)-3-Hydroxy-3-methyl-2-oxopentanoate + NADPH + H+ (R05068, EC 1.1.1.86). Catalysed by ketol-acid reductoisomerase: A8713_22370.
9) (R)-2,3-Dihydroxy-3-methylpentanoate => (S)-3-Methyl-2-oxopentanoic acid. (R)-2,3-Dihydroxy-3-methylpentanoate <=> (S)-3-Methyl-2-oxopentanoic acid + H2O (R05070, EC 4.2.1.9). Catalysed by dihydroxy-acid dehydratase: A8713_17620.
10) (S)-3-Methyl-2-oxopentanoic acid <=> L-Isoleucine. L-Isoleucine + 2-Oxoglutarate <=> (S)-3-Methyl-2-oxopentanoic acid + L-Glutamate (R02199, EC 2.6.1.42). Catalysed by branched-chain amino acid aminotransferase: A8713_05340, A8713_16910, A8713_22420.

[Reaction sequence 2]
1) Oxaloacetate + Acetyl-CoA => Citrate. Citrate + CoA <=> Acetyl-CoA + H2O + Oxaloacetate (R00351, EC 2.3.3.1, 2.3.3.5). Catalysed by citrate synthase: A8713_10880, A8713_13535, A8713_24735.
2) Citrate => Isocitrate. Citrate <=> cis-Aconitate + H2O (R01325, EC 4.2.1.3). Catalysed by aconitate hydratase: A8713_25015. Then: Isocitrate <=> cis-Aconitate + H2O (R01900, EC 4.2.1.3). Catalysed by aconitate hydratase: A8713_25015. Alternatively: Citrate <=> Isocitrate (R01324, EC 4.2.1.3). Catalysed by aconitate hydratase: A8713_25015.
3) Isocitrate => 2-Oxoglutarate. Isocitrate + NADP+ <=> Oxalosuccinate + NADPH + H+ (R01899, EC 1.1.1.42). Catalysed by isocitrate dehydrogenase: A8713_28155. Then: Oxalosuccinate <=> 2-Oxoglutarate + CO2 (R00268, EC 1.1.1.42). Catalysed by isocitrate dehydrogenase: A8713_28155. Alternatively: Isocitrate + NADP+ <=> 2-Oxoglutarate + CO2 + NADPH + H+ (R00267, EC 1.1.1.42). Catalysed by isocitrate dehydrogenase: A8713_28155.

[Reaction sequence 3]
1) L-Glutamate => N-Acetyl-L-glutamate. Acetyl-CoA + L-Glutamate <=> CoA + N-Acetyl-L-glutamate (R00259, EC 2.3.1.1). Catalysed by amino-acid N-acetyltransferase: A8713_17515; glutamate N-acetyltransferase / amino-acid N-acetyltransferase: A8713_05505; N-acetylglutamate synthase: A8713_20620.
2) N-Acetyl-L-glutamate => N-Acetyl-L-glutamate 5-phosphate. ATP + N-Acetyl-L-glutamate <=> ADP + N-Acetyl-L-glutamate 5-phosphate (R02649, EC 2.7.2.8). Catalysed by acetylglutamate kinase: A8713_05500, A8713_31240.
3) N-Acetyl-L-glutamate 5-phosphate => N-Acetyl-L-glutamate 5-semialdehyde. N-Acetyl-L-glutamate 5-semialdehyde + Orthophosphate + NADP+ <=> N-Acetyl-L-glutamate 5-phosphate + NADPH + H+ (R03443, EC 1.2.1.38). Catalysed by N-acetyl-gamma-glutamyl-phosphate reductase: A8713_05510.
4) N-Acetyl-L-glutamate 5-semialdehyde => N-Acetylornithine. N-Acetylornithine + 2-Oxoglutarate <=> N-Acetyl-L-glutamate 5-semialdehyde + L-Glutamate (R02283, EC 2.6.1.11). Catalysed by acetylornithine/N-succinyldiaminopimelate aminotransferase: A8713_05495.
5) N-Acetylornithine => L-Ornithine. N-Acetylornithine + L-Glutamate <=> L-Ornithine + N-Acetyl-L-glutamate (R02282, EC 2.3.1.35). Catalysed by glutamate N-acetyltransferase / amino-acid N-acetyltransferase: A8713_05505.

[Reaction sequence 4]
1) 3-Methyl-2-oxobutanoic acid + Acetyl-CoA => alpha-Isopropylmalate. alpha-Isopropylmalate + CoA <=> Acetyl-CoA + 3-Methyl-2-oxobutanoic acid + H2O (R01213, EC 2.3.3.13). Catalysed by 2-isopropylmalate synthase: A8713_09850, A8713_22105, A8713_22475.
2) alpha-Isopropylmalate => (2R,3S)-3-Isopropylmalate. alpha-Isopropylmalate <=> 2-Isopropylmaleate + H2O (R03968, EC 4.2.1.33). Catalysed by 3-isopropylmalate/(R)-2-methylmalate dehydratase large subunit: A8713_22640; 3-isopropylmalate/(R)-2-methylmalate dehydratase small subunit: A8713_22645. Then: (2R,3S)-3-Isopropylmalate <=> 2-Isopropylmaleate + H2O (R04001, EC 4.2.1.33). Catalysed by 3-isopropylmalate/(R)-2-methylmalate dehydratase large subunit: A8713_22640; 3-isopropylmalate/(R)-2-methylmalate dehydratase small subunit: A8713_22645.
3) (2R,3S)-3-Isopropylmalate => 4-Methyl-2-oxopentanoate. (2R,3S)-3-Isopropylmalate + NAD+ <=> (2S)-2-Isopropyl-3-oxosuccinate + NADH + H+ (R04426, EC 1.1.1.85). Catalysed by 3-isopropylmalate dehydrogenase: A8713_22415. Then: 4-Methyl-2-oxopentanoate + CO2 <=> (2S)-2-Isopropyl-3-oxosuccinate (R01652). Non-enzymatic.

[Reaction sequence 5]
1) L-Aspartate => 4-Phospho-L-aspartate. ATP + L-Aspartate <=> ADP + 4-Phospho-L-aspartate (R00480, EC 2.7.2.4). Catalysed by aspartate kinase: A8713_16945.
2) 4-Phospho-L-aspartate => L-Aspartate 4-semialdehyde. L-Aspartate 4-semialdehyde + Orthophosphate + NADP+ <=> 4-Phospho-L-aspartate + NADPH + H+ (R02291, EC 1.2.1.11). Catalysed by aspartate-semialdehyde dehydrogenase: A8713_10465, A8713_16950.
3) L-Aspartate 4-semialdehyde => L-2,4-Diaminobutanoate. L-Glutamate + L-Aspartate 4-semialdehyde <=> 2-Oxoglutarate + L-2,4-Diaminobutanoate (R06977, EC 2.6.1.76). Catalysed by diaminobutyrate-2-oxoglutarate transaminase: A8713_06890, A8713_23790.
4) L-2,4-Diaminobutanoate => N(gamma)-Acetyldiaminobutyrate. L-2,4-Diaminobutanoate + Acetyl-CoA <=> N(gamma)-Acetyldiaminobutyrate + CoA (R06978, EC 2.3.1.178). Catalysed by L-2,4-diaminobutyric acid acetyltransferase: A8713_06885.
5) N(gamma)-Acetyldiaminobutyrate => Ectoine. N(gamma)-Acetyldiaminobutyrate <=> H2O + Ectoine (R06979, EC 4.2.1.108). Catalysed by L-ectoine synthase: ectC (A8713_06895).

[Reaction sequence 6 (genes listed for only part of it)]
1) L-2-Aminoadipate => LysW-gamma-L-alpha-aminoadipate. L-2-Aminoadipate + alpha-Aminoadipate carrier protein LysW + ATP <=> LysW-gamma-L-alpha-aminoadipate + ADP + Orthophosphate (R09775, EC 6.3.2.43). Catalysed by [lysine-biosynthesis-protein LysW]---L-2-aminoadipate ligase: A8713_31065.
2) LysW-gamma-L-alpha-aminoadipate => LysW-gamma-L-alpha-aminoadipyl 6-phosphate. LysW-gamma-L-alpha-aminoadipate + ATP <=> LysW-gamma-L-alpha-aminoadipyl 6-phosphate + ADP (R09776, EC 2.7.2.17). Catalysed by [amino group carrier protein]-L-2-aminoadipate/L-glutamate 6-kinase: A8713_31075.
3) LysW-gamma-L-alpha-aminoadipyl 6-phosphate => LysW-gamma-L-alpha-aminoadipate 6-semialdehyde. LysW-gamma-L-alpha-aminoadipyl 6-phosphate + NADPH + H+ <=> LysW-gamma-L-alpha-aminoadipate 6-semialdehyde + NADP+ + Orthophosphate (R09777, EC 1.2.1.103). Catalysed by [amino group carrier protein]-6-phospho-L-2-aminoadipate/5-phospho-L-glutamate reductase: A8713_31070.
4) LysW-gamma-L-alpha-aminoadipate 6-semialdehyde => LysW-gamma-L-lysine. Reaction R09778. No gene is listed for this step.
5) LysW-gamma-L-lysine => L-Lysine. Reaction R09779. No gene is listed for this step.

[Reaction sequence 7 (genes listed for only part of it)]
1) Pyruvate => (R)-2-Methylmalate. Reaction R07399. No gene is listed for this step.
2) (R)-2-Methylmalate => 2-Methylmaleate. (R)-2-Methylmalate <=> 2-Methylmaleate + H2O (R03896, EC 4.2.1.35). Catalysed by 3-isopropylmalate/(R)-2-methylmalate dehydratase large subunit: A8713_22640; 3-isopropylmalate/(R)-2-methylmalate dehydratase small subunit: A8713_22645.
3) 2-Methylmaleate => D-erythro-3-Methylmalate. 2-Methylmaleate + H2O <=> D-erythro-3-Methylmalate (R03898, EC 4.2.1.35). Catalysed by 3-isopropylmalate/(R)-2-methylmalate dehydratase large subunit: A8713_22640; 3-isopropylmalate/(R)-2-methylmalate dehydratase small subunit: A8713_22645.
4) D-erythro-3-Methylmalate => 2-Oxobutanoate. 2-Oxobutanoate + CO2 + NADH + H+ <=> D-erythro-3-Methylmalate + NAD+ (R00994, EC 1.1.1.85). Catalysed by 3-isopropylmalate dehydrogenase: A8713_22415.

[Further reactions]
* LysW-L-glutamate => LysW-L-glutamyl 5-phosphate. LysW-L-glutamate + ATP <=> LysW-L-glutamyl 5-phosphate + ADP (R10930, EC 2.7.2.19). Catalysed by [amino group carrier protein]-L-2-aminoadipate/L-glutamate 6-kinase: A8713_31075.
* LysW-L-glutamyl 5-phosphate => LysW-L-glutamate 5-semialdehyde. LysW-L-glutamyl 5-phosphate + NADPH + H+ <=> LysW-L-glutamate 5-semialdehyde + NADP+ + Orthophosphate (R10931, EC 1.2.1.106). Catalysed by [amino group carrier protein]-6-phospho-L-2-aminoadipate/5-phospho-L-glutamate reductase: A8713_31070.
* 2-Oxoglutarate <=> L-Glutamate. L-Alanine + 2-Oxoglutarate <=> Pyruvate + L-Glutamate (R00258, EC 2.6.1.2). Catalysed by alanine-synthesizing transaminase: A8713_20015, A8713_25965.
* Links 2-Oxoglutarate + L-Phenylalanine and L-Glutamate + Phenylpyruvate. L-Phenylalanine + 2-Oxoglutarate <=> Phenylpyruvate + L-Glutamate (R00694, EC 2.6.1.1). Catalysed by aspartate aminotransferase: A8713_18515.
* Links 2-Oxoglutarate + L-Tyrosine and L-Glutamate + 3-(4-Hydroxyphenyl)pyruvate. L-Tyrosine + 2-Oxoglutarate <=> 3-(4-Hydroxyphenyl)pyruvate + L-Glutamate (R00734, EC 2.6.1.1). Catalysed by aspartate aminotransferase: A8713_18515.
* 2-Oxoglutarate => Succinyl-CoA. 2 Reduced ferredoxin + Succinyl-CoA + CO2 + 2 H+ <=> 2 Oxidized ferredoxin + 2-Oxoglutarate + CoA (R01197, EC 1.2.7.11, 1.2.7.3). Catalysed by 2-oxoglutarate/2-oxoacid ferredoxin oxidoreductase subunit alpha: A8713_18340; 2-oxoglutarate/2-oxoacid ferredoxin oxidoreductase subunit beta: A8713_31710.
* 2-Oxoglutarate => Succinyl-CoA. 2-Oxoglutarate + CoA + NAD+ <=> Succinyl-CoA + CO2 + NADH + H+ (R08549, EC 1.2.1.105). Catalysed by dihydrolipoyl dehydrogenase: A8713_08335, A8713_30475; multifunctional 2-oxoglutarate metabolism enzyme: kgd (A8713_21345).
* 2-Oxoadipate => Glutaryl-CoA. 2-Oxoadipate + CoA + NAD+ <=> Glutaryl-CoA + CO2 + NADH + H+ (R01933, EC 1.2.1.-). Catalysed by dihydrolipoyl dehydrogenase: A8713_08335, A8713_30475.
* Pyruvate => Acetyl-CoA. Pyruvate + CoA + NAD+ <=> Acetyl-CoA + CO2 + NADH + H+ (R00209, EC 1.2.1.104). Catalysed by pyruvate dehydrogenase E1 component: A8713_08350, A8713_09265; dihydrolipoyl dehydrogenase: A8713_08335, A8713_30475; pyruvate dehydrogenase E2 component (dihydrolipoyllysine-residue acetyltransferase): A8713_08340.
* Pyruvate => Acetyl-CoA. 2 Reduced ferredoxin + Acetyl-CoA + CO2 + 2 H+ <=> 2 Oxidized ferredoxin + Pyruvate + CoA (R01196, EC 1.2.7.11). Catalysed by 2-oxoglutarate/2-oxoacid ferredoxin oxidoreductase subunit alpha: A8713_18340; 2-oxoglutarate/2-oxoacid ferredoxin oxidoreductase subunit beta: A8713_31710.
* 3-Methyl-2-oxobutanoic acid => 2-Methylpropanoyl-CoA. 3-Methyl-2-oxobutanoic acid + CoA + NAD+ <=> 2-Methylpropanoyl-CoA + CO2 + NADH + H+ (R01210, EC 1.2.1.25). Catalysed by 2-oxoisovalerate dehydrogenase E1 component subunit alpha: A8713_16040, A8713_16100; 2-oxoisovalerate dehydrogenase E1 component subunit beta: A8713_16045, A8713_16105; dihydrolipoyl dehydrogenase: A8713_08335, A8713_30475; 2-oxoisovalerate dehydrogenase E2 component (dihydrolipoyl transacylase): A8713_16050, A8713_16110.
* 2-Oxobutanoate <=> (S)-2-Aminobutanoate. (S)-2-Aminobutanoate + 2-Oxoglutarate <=> 2-Oxobutanoate + L-Glutamate (R10991, EC 2.6.1.42). Catalysed by branched-chain amino acid aminotransferase: A8713_05340, A8713_16910, A8713_22420.
* (S)-3-Methyl-2-oxopentanoic acid => (S)-2-Methylbutanoyl-CoA. (S)-3-Methyl-2-oxopentanoic acid + CoA + NAD+ <=> (S)-2-Methylbutanoyl-CoA + CO2 + NADH + H+ (R03171, EC 1.2.1.25). Catalysed by 2-oxoisovalerate dehydrogenase E1 component subunit alpha: A8713_16040, A8713_16100; 2-oxoisovalerate dehydrogenase E1 component subunit beta: A8713_16045, A8713_16105; dihydrolipoyl dehydrogenase: A8713_08335, A8713_30475; 2-oxoisovalerate dehydrogenase E2 component (dihydrolipoyl transacylase): A8713_16050, A8713_16110.
* Oxaloacetate <=> L-Aspartate. L-Aspartate + 2-Oxoglutarate <=> Oxaloacetate + L-Glutamate (R00355, EC 2.6.1.1). Catalysed by aspartate aminotransferase: A8713_18515.
* alpha-Isopropylmalate => (2R,3S)-3-Isopropylmalate. (2R,3S)-3-Isopropylmalate <=> alpha-Isopropylmalate (R10170, EC 4.2.1.33). Catalysed by 3-isopropylmalate/(R)-2-methylmalate dehydratase large subunit: A8713_22640; 3-isopropylmalate/(R)-2-methylmalate dehydratase small subunit: A8713_22645.
* (2R,3S)-3-Isopropylmalate => 4-Methyl-2-oxopentanoate. (2R,3S)-3-Isopropylmalate + NAD+ <=> 4-Methyl-2-oxopentanoate + CO2 + NADH + H+ (R10052, EC 1.1.1.85). Catalysed by 3-isopropylmalate dehydrogenase: A8713_22415.
* 4-Methyl-2-oxopentanoate <=> L-Leucine. L-Leucine + 2-Oxoglutarate <=> 4-Methyl-2-oxopentanoate + L-Glutamate (R01090, EC 2.6.1.42). Catalysed by branched-chain amino acid aminotransferase: A8713_05340, A8713_16910, A8713_22420.
* 4-Methyl-2-oxopentanoate => 3-Methylbutanoyl-CoA. 4-Methyl-2-oxopentanoate + CoA + NAD+ <=> 3-Methylbutanoyl-CoA + CO2 + NADH + H+ (R01651, EC 1.2.1.25). Catalysed by 2-oxoisovalerate dehydrogenase E1 component subunit alpha: A8713_16040, A8713_16100; 2-oxoisovalerate dehydrogenase E1 component subunit beta: A8713_16045, A8713_16105; dihydrolipoyl dehydrogenase: A8713_08335, A8713_30475; 2-oxoisovalerate dehydrogenase E2 component (dihydrolipoyl transacylase): A8713_16050, A8713_16110.
* 2-(2'-Methylthio)ethylmalic acid <=> 3-(2'-Methylthio)ethylmalic acid (R08620, EC 4.2.1.170). Catalysed by 3-isopropylmalate/(R)-2-methylmalate dehydratase large subunit: A8713_22640.
* Links 2-Oxo-5-methylthiopentanoic acid and Homomethionine. 2-Oxo-5-methylthiopentanoic acid + L-Amino acid <=> Homomethionine + 2-Oxo acid (R08622, EC 2.6.1.-). Catalysed by branched-chain amino acid aminotransferase: A8713_05340, A8713_16910, A8713_22420.
* 2-(3'-Methylthio)propylmalic acid <=> 3-(3'-Methylthio)propylmalic acid (R08624, EC 4.2.1.170). Catalysed by 3-isopropylmalate/(R)-2-methylmalate dehydratase large subunit: A8713_22640.
* Links 2-Oxo-6-methylthiohexanoic acid and Dihomomethionine. 2-Oxo-6-methylthiohexanoic acid + L-Amino acid <=> Dihomomethionine + 2-Oxo acid (R08626, EC 2.6.1.-). Catalysed by branched-chain amino acid aminotransferase: A8713_05340, A8713_16910, A8713_22420.
* 2-(4'-Methylthio)butylmalic acid <=> 3-(4'-Methylthio)butylmalic acid (R08628, EC 4.2.1.170). Catalysed by 3-isopropylmalate/(R)-2-methylmalate dehydratase large subunit: A8713_22640.
* 2-(5'-Methylthio)pentylmalic acid <=> 3-(5'-Methylthio)pentylmalic acid (R08634, EC 4.2.1.170). Catalysed by 3-isopropylmalate/(R)-2-methylmalate dehydratase large subunit: A8713_22640.
* 2-(6'-Methylthio)hexylmalic acid <=> 3-(6'-Methylthio)hexylmalic acid (R08641, EC 4.2.1.170). Catalysed by 3-isopropylmalate/(R)-2-methylmalate dehydratase large subunit: A8713_22640.
* 2-(7'-Methylthio)heptylmalic acid <=> 3-(7'-Methylthio)heptylmalic acid (R08645, EC 4.2.1.170). Catalysed by 3-isopropylmalate/(R)-2-methylmalate dehydratase large subunit: A8713_22640.

This pathway is 2-Oxocarboxylic acid metabolism - Streptomyces sp. SAT1.
KEGG pathway strt01210
Class: Pathway map

2-Oxocarboxylic acids, also called 2-oxo acids and alpha-keto acids, are the most elementary set of metabolites that includes pyruvate (2-oxopropanoate), 2-oxobutanoate, oxaloacetate (2-oxosuccinate) and 2-oxoglutarate. This diagram illustrates the architecture of chain extension and modification reaction modules for 2-oxocarboxylic acids. The chain extension module RM001 is a tricarboxylic pathway where acetyl-CoA derived carbon is used to extend the chain length by one. The chain modification modules RM002 (including RM032) and RM033, together with a reductive amination step (RC00006 or RC00036), generate basic and branched-chain amino acids, respectively. The modification module RM030 is used in the biosynthesis of glucosinolates, a class of plant secondary metabolites, for conversion to oxime followed by addition of thio-glucose moiety. Furthermore, the chain extension from 2-oxoadipate to 2-oxosuberate is followed by coenzyme B biosynthesis in methonogenic archaea.

[Modules complete in this genome]
* Valine/isoleucine biosynthesis, pyruvate => valine / 2-oxobutanoate => isoleucine (M00019)
* Ornithine biosynthesis, glutamate => ornithine (M00028)
* Ectoine biosynthesis, aspartate => ectoine (M00033)
* Citrate cycle, first carbon oxidation, oxaloacetate => 2-oxoglutarate (M00010)
* Citrate cycle, second carbon oxidation, 2-oxoglutarate => oxaloacetate (M00011)
* Leucine biosynthesis, 2-oxoisovalerate => 2-oxoisocaproate (M00432)
* Pyruvate oxidation, pyruvate => acetyl-CoA (M00307)

[Related pathways]
* Citrate cycle (TCA cycle); Arginine biosynthesis; Alanine, aspartate and glutamate metabolism; Glycine, serine and threonine metabolism; Cysteine and methionine metabolism; Valine, leucine and isoleucine biosynthesis; Lysine biosynthesis; Lysine degradation; Pyruvate metabolism; Propanoate metabolism; Methane metabolism
